One subsystem of Gut microbiome atlas model msp_0042, a genome-scale metabolic model of Coprococcus eutactus 2 (metagenomic species pangenome msp_0042): 4 reactions.
The model file names no subsystems; reactions are grouped by the subsystem or pathway that their identifiers have in BiGG, VMH, KEGG or MetaCyc, so a group may be only a fragment of its pathway.

1. alcophosphamide:NAD+ oxidoreductase, EC 1.1.1.1
   NADH + H+ + Aldophosphamide ⇌ NAD + Alcophosphamide  (cytosol)

2. 2-phenyl-1,3-propanediol monocarbamate:NAD+ oxidoreductase, EC 1.1.1.1
   NADH + H+ + 3-Carbamoyl-2-phenylpropionaldehyde → NAD + 2-Phenyl-1,3-propanediol monocarbamate  (cytosol)

3. 4-hydroxy-5-phenyltetrahydro-1,3-oxazin-2-one:NAD+ oxidoreductase, EC 1.1.1.1
   NADH + H+ + 5-Phenyl-1,3-oxazinane-2,4-dione → NAD + 4-Hydroxy-5-phenyltetrahydro-1,3-oxazin-2-one  (cytosol)

4. Monoethylglycinexylidide amidohydrolase, EC 3.1.1.1
   H2O + Monoethylglycinexylidide ⇌ H+ + 2,6-DMA + N-Ethylglycine  (cytosol)

Subsystem: Drug metabolism - cytochrome P450